Microbial metabolism in diverse environments - Acinetobacter johnsonii (part 2 of 2)
KEGG pathway ajo01120
Organism: Acinetobacter johnsonii (Prokaryotes > Bacteria > other Gammaproteobacteria > Acinetobacter)
Projected from a reference pathway through KEGG orthologs, so not all of it need apply to this organism.

Further reactions
  L-Glutamate <=> L-Glutamyl-tRNA(Glu). tRNA(Glu) + L-Glutamate + ATP <=> L-Glutamyl-tRNA(Glu) + Diphosphate + AMP (R05578, EC 6.1.1.17). Catalysed by glutamyl-tRNA synthetase: RZ95_01405.
  L-Glutamyl-tRNA(Glu) <=> (S)-4-Amino-5-oxopentanoate. L-Glutamyl-tRNA(Glu) + NADPH + H+ <=> (S)-4-Amino-5-oxopentanoate + tRNA(Glu) + NADP+ (R04109, EC 1.2.1.70). Catalysed by glutamyl-tRNA reductase: RZ95_04185.
  (S)-4-Amino-5-oxopentanoate <=> 5-Aminolevulinate. 5-Aminolevulinate <=> (S)-4-Amino-5-oxopentanoate (R02272, EC 5.4.3.8). Catalysed by glutamate-1-semialdehyde 2,1-aminomutase: RZ95_07275.
  5-Aminolevulinate <=> Porphobilinogen. 2 5-Aminolevulinate <=> Porphobilinogen + 2 H2O (R00036, EC 4.2.1.24). Catalysed by porphobilinogen synthase: RZ95_13280.
  Porphobilinogen <=> Hydroxymethylbilane. 4 Porphobilinogen + H2O <=> Hydroxymethylbilane + 4 Ammonia (R00084, EC 2.5.1.61). Catalysed by hydroxymethylbilane synthase: RZ95_15685.
  Hydroxymethylbilane <=> Uroporphyrinogen III. Hydroxymethylbilane <=> Uroporphyrinogen III + H2O (R03165, EC 4.2.1.75). Catalysed by uroporphyrinogen-III synthase: RZ95_15680.
  Uroporphyrinogen III <=> Precorrin 2. 2 S-Adenosyl-L-methionine + Uroporphyrinogen III <=> 2 S-Adenosyl-L-homocysteine + Precorrin 2 (R03194, EC 2.1.1.107). Catalysed by uroporphyrin-III C-methyltransferase / precorrin-2 dehydrogenase / sirohydrochlorin ferrochelatase: RZ95_04010.
  Precorrin 2 <=> Sirohydrochlorin. Precorrin 2 + NAD+ <=> Sirohydrochlorin + NADH + H+ (R03947, EC 1.3.1.76). Catalysed by uroporphyrin-III C-methyltransferase / precorrin-2 dehydrogenase / sirohydrochlorin ferrochelatase: RZ95_04010.
  Isocitrate <=> Glyoxylate. Isocitrate <=> Succinate + Glyoxylate (R00479, EC 4.1.3.1). Catalysed by isocitrate/methylisocitrate lyase: RZ95_04470.
  3-Phospho-D-glycerate <=> 3-Phosphonooxypyruvate. 3-Phospho-D-glycerate + NAD+ <=> 3-Phosphonooxypyruvate + NADH + H+ (R01513, EC 1.1.1.95). Catalysed by D-3-phosphoglycerate dehydrogenase / 2-oxoglutarate reductase: RZ95_01690.
  D-Ribose 5-phosphate <=> 5-Phospho-alpha-D-ribose 1-diphosphate. ATP + D-Ribose 5-phosphate <=> AMP + 5-Phospho-alpha-D-ribose 1-diphosphate (R01049, EC 2.7.6.1). Catalysed by ribose-phosphate pyrophosphokinase: RZ95_04145.
  L-Serine <=> O-Acetyl-L-serine. L-Serine + Acetyl-CoA <=> O-Acetyl-L-serine + CoA (R00586, EC 2.3.1.30). Catalysed by serine O-acetyltransferase: RZ95_05920, RZ95_16635.
  Hydrogen sulfide + O-Acetyl-L-serine <=> Acetate + L-Cysteine. O-Acetyl-L-serine + Hydrogen sulfide <=> L-Cysteine + Acetate (R00897, EC 2.5.1.47). Catalysed by cysteine synthase: RZ95_09000.
  L-Serine <=> 5,10-Methylenetetrahydromethanopterin. L-Serine + 5,6,7,8-Tetrahydromethanopterin <=> 5,10-Methylenetetrahydromethanopterin + Glycine + H2O (R09099, EC 2.1.2.1). Catalysed by glycine hydroxymethyltransferase: glyA.
  2-Phospho-D-glycerate <=> 3-Phospho-D-glycerate (R01518, EC 5.4.2.12). Catalysed by 2,3-bisphosphoglycerate-independent phosphoglycerate mutase: RZ95_15820.
  alpha-D-Glucose 6-phosphate <=> beta-D-Fructose 6-phosphate (R02740, EC 5.3.1.9). Catalysed by glucose-6-phosphate isomerase: RZ95_16545.
  Toluate <=> cis-1,2-Dihydroxy-4-methylcyclohexa-3,5-diene-1-carboxylate. Toluate + Oxygen + NADPH + H+ <=> cis-1,2-Dihydroxy-4-methylcyclohexa-3,5-diene-1-carboxylate + NADP+ (R05291, EC 1.14.12.-). Catalysed by benzoate/toluate 1,2-dioxygenase subunit alpha: RZ95_08900; benzoate/toluate 1,2-dioxygenase subunit beta: RZ95_08905; benzoate/toluate 1,2-dioxygenase reductase component: RZ95_08910.
  cis-1,2-Dihydroxy-4-methylcyclohexa-3,5-diene-1-carboxylate <=> 4-Methylcatechol. cis-1,2-Dihydroxy-4-methylcyclohexa-3,5-diene-1-carboxylate + NADP+ <=> 4-Methylcatechol + CO2 + NADPH + H+ (R05293, EC 1.3.1.67). Catalysed by dihydroxycyclohexadiene carboxylate dehydrogenase: RZ95_08915.
  4-Maleylacetoacetate <=> 4-Fumarylacetoacetate (R03181, EC 5.2.1.2). Catalysed by maleylacetoacetate isomerase: RZ95_12530.
  3,4-Dihydroxybenzoate <=> 3-Carboxy-cis,cis-muconate. 3,4-Dihydroxybenzoate + Oxygen <=> 3-Carboxy-cis,cis-muconate (R01631, EC 1.13.11.3). Catalysed by protocatechuate 3,4-dioxygenase, alpha subunit: RZ95_12750; protocatechuate 3,4-dioxygenase, beta subunit: RZ95_12755.
  4-Hydroxybenzoate <=> 3,4-Dihydroxybenzoate. 4-Hydroxybenzoate + Oxygen + NADPH + H+ <=> 3,4-Dihydroxybenzoate + NADP+ + H2O (R01298, EC 1.14.13.2). Catalysed by p-hydroxybenzoate 3-monooxygenase: RZ95_19780.
  Benzoate <=> (1R,6S)-1,6-Dihydroxycyclohexa-2,4-diene-1-carboxylate. Benzoate + NADPH + H+ + Oxygen <=> (1R,6S)-1,6-Dihydroxycyclohexa-2,4-diene-1-carboxylate + NADP+ (R05622, EC 1.14.12.10). Catalysed by benzoate/toluate 1,2-dioxygenase subunit alpha: RZ95_08900; benzoate/toluate 1,2-dioxygenase subunit beta: RZ95_08905; benzoate/toluate 1,2-dioxygenase reductase component: RZ95_08910.
  2,3-Dihydroxytoluene <=> 2-Hydroxy-6-keto-2,4-heptadienoate. 2,3-Dihydroxytoluene + Oxygen <=> 2-Hydroxy-6-keto-2,4-heptadienoate (R04089, EC 1.13.11.2). Catalysed by catechol 2,3-dioxygenase: RZ95_18630.
  S-(Hydroxymethyl)glutathione <=> S-Formylglutathione. S-(Hydroxymethyl)glutathione + NAD+ <=> S-Formylglutathione + NADH + H+ (R06983, EC 1.1.1.284). Catalysed by S-(hydroxymethyl)glutathione dehydrogenase / alcohol dehydrogenase: RZ95_09120, RZ95_13050.
  S-Formylglutathione <=> Formate. S-Formylglutathione + H2O <=> Formate + Glutathione (R00527, EC 3.1.2.12). Catalysed by S-formylglutathione hydrolase: RZ95_13045, RZ95_13615.
  Toluene <=> o-Cresol. Toluene + Oxygen + NADH + H+ <=> o-Cresol + NAD+ + H2O (R03560, EC 1.14.13.243). Catalysed by phenol/toluene 2-monooxygenase (NADH) P3/A3: RZ95_18650; phenol/toluene 2-monooxygenase (NADH) P1/A1: RZ95_18660; phenol/toluene 2-monooxygenase (NADH) P2/A2: RZ95_18655; phenol/toluene 2-monooxygenase (NADH) P4/A4: RZ95_18645; phenol/toluene 2-monooxygenase (NADH) P5/A5: RZ95_18640; phenol/toluene 2-monooxygenase (NADH) P0/A0: RZ95_18665.
  o-Cresol <=> 2,3-Dihydroxytoluene. o-Cresol + Oxygen + NADH + H+ <=> 2,3-Dihydroxytoluene + NAD+ + H2O (R03608, EC 1.14.13.243). Catalysed by phenol/toluene 2-monooxygenase (NADH) P3/A3: RZ95_18650; phenol/toluene 2-monooxygenase (NADH) P1/A1: RZ95_18660; phenol/toluene 2-monooxygenase (NADH) P2/A2: RZ95_18655; phenol/toluene 2-monooxygenase (NADH) P4/A4: RZ95_18645; phenol/toluene 2-monooxygenase (NADH) P5/A5: RZ95_18640; phenol/toluene 2-monooxygenase (NADH) P0/A0: RZ95_18665.
  Salicylate <=> Catechol. Salicylate + Oxygen + NADH + H+ <=> Catechol + CO2 + NAD+ + H2O (R00818, EC 1.14.13.1). Catalysed by salicylate hydroxylase: RZ95_18845, RZ95_19670.
  D-Gluconic acid <=> 2-Keto-D-gluconic acid. D-Gluconic acid + NADP+ <=> 2-Keto-D-gluconic acid + NADPH + H+ (R01739, EC 1.1.1.215). Catalysed by glyoxylate/hydroxypyruvate/2-ketogluconate reductase: RZ95_05670.
  L-Aspartate 4-semialdehyde <=> (2S,4S)-4-Hydroxy-2,3,4,5-tetrahydrodipicolinate. L-Aspartate 4-semialdehyde + Pyruvate <=> (2S,4S)-4-Hydroxy-2,3,4,5-tetrahydrodipicolinate + H2O (R10147, EC 4.3.3.7). Catalysed by 4-hydroxy-tetrahydrodipicolinate synthase: RZ95_00385.
  L-2,4-Diaminobutanoate <=> 1,3-Diaminopropane. L-2,4-Diaminobutanoate <=> 1,3-Diaminopropane + CO2 (R07650, EC 4.1.1.86). Catalysed by L-2,4-diaminobutyrate decarboxylase: RZ95_10550.
  3-Hydroxypimeloyl-CoA <=> 3-Oxopimeloyl-CoA. 3-Hydroxypimeloyl-CoA + NAD+ <=> 3-Oxopimeloyl-CoA + NADH + H+ (R05305, EC 1.1.1.35). Catalysed by 3-hydroxyacyl-CoA dehydrogenase / enoyl-CoA hydratase / 3-hydroxybutyryl-CoA epimerase: RZ95_03230; 3-hydroxyacyl-CoA dehydrogenase / enoyl-CoA hydratase / 3-hydroxybutyryl-CoA epimerase / enoyl-CoA isomerase: fadB.
  3-Oxopimeloyl-CoA <=> Glutaryl-CoA. 3-Oxopimeloyl-CoA + CoA <=> Glutaryl-CoA + Acetyl-CoA (R05586, EC 2.3.1.16). Catalysed by acetyl-CoA acyltransferase: fadA.
  5-Hydroxyisourate <=> 5-Hydroxy-2-oxo-4-ureido-2,5-dihydro-1H-imidazole-5-carboxylate. 5-Hydroxyisourate + H2O <=> 5-Hydroxy-2-oxo-4-ureido-2,5-dihydro-1H-imidazole-5-carboxylate (R06601, EC 3.5.2.17). Catalysed by 5-hydroxyisourate hydrolase: RZ95_07025.
  Ammonia <=> L-Glutamine. ATP + L-Glutamate + Ammonia <=> ADP + Orthophosphate + L-Glutamine (R00253, EC 6.3.1.2). Catalysed by glutamine synthetase: glnA (RZ95_04645).
  Acrylic acid <=> Acrylamide. Acrylic acid + Ammonia <=> Acrylamide + H2O (R05551, EC 3.5.1.4). Catalysed by amidase: RZ95_08280.
  3'-Phosphoadenylyl sulfate <=> Adenylyl sulfate. 3'-Phosphoadenylyl sulfate + H2O <=> Adenylyl sulfate + Orthophosphate (R00508, EC 3.1.3.7). Catalysed by 3'(2'), 5'-bisphosphate nucleotidase: RZ95_06645.
  O-Succinyl-L-homoserine + Hydrogen sulfide <=> L-Homocysteine + Succinate (R01288, EC 2.5.1.-). Catalysed by O-succinylhomoserine sulfhydrylase: RZ95_08085.
  3-Oxoadipate <=> 3-Oxoadipyl-CoA. Succinyl-CoA + 3-Oxoadipate <=> Succinate + 3-Oxoadipyl-CoA (R02990, EC 2.8.3.6). Catalysed by 3-oxoadipate CoA-transferase, alpha subunit: RZ95_08925, RZ95_12790; 3-oxoadipate CoA-transferase, beta subunit: RZ95_08930, RZ95_12785.
  Thiosulfate <=> Sulfite. Thiosulfate + Cyanide ion <=> Sulfite + Thiocyanate (R01931, EC 2.8.1.1). Catalysed by thiosulfate/3-mercaptopyruvate sulfurtransferase: RZ95_00445.
  D-Glucose 1-phosphate <=> UDP-glucose. UTP + D-Glucose 1-phosphate <=> Diphosphate + UDP-glucose (R00289, EC 2.7.7.9). Catalysed by UTP--glucose-1-phosphate uridylyltransferase: RZ95_16555.
  UDP-glucose <=> UDP-glucuronate. UDP-glucose + H2O + 2 NAD+ <=> UDP-glucuronate + 2 NADH + 2 H+ (R00286, EC 1.1.1.22). Catalysed by UDPglucose 6-dehydrogenase: RZ95_02765, RZ95_16550.
  O-Phospho-L-serine <=> L-Serine. O-Phospho-L-serine + H2O <=> L-Serine + Orthophosphate (R00582, EC 3.1.3.3). Catalysed by phosphoserine phosphatase: RZ95_00415; phosphoserine / homoserine phosphotransferase: RZ95_12595.
  (R)-Lactate <=> Pyruvate. (R)-Lactate + NAD+ <=> Pyruvate + NADH + H+ (R00704, EC 1.1.1.28). Catalysed by D-lactate dehydrogenase (quinone): RZ95_11160.
  Ethanol <=> Acetaldehyde. Ethanol + NADP+ <=> Acetaldehyde + NADPH + H+ (R00746, EC 1.1.1.2). Catalysed by alcohol/geraniol dehydrogenase (NADP+): RZ95_00280.
  Ethanol <=> Acetaldehyde. Ethanol + NAD+ <=> Acetaldehyde + NADH + H+ (R00754, EC 1.1.1.1). Catalysed by alcohol dehydrogenase: RZ95_04040, RZ95_07805; S-(hydroxymethyl)glutathione dehydrogenase / alcohol dehydrogenase: RZ95_09120, RZ95_13050; alcohol dehydrogenase: RZ95_07420.
  D-Fructose 1-phosphate <=> Glycerone phosphate. D-Fructose 1-phosphate <=> Glycerone phosphate + D-Glyceraldehyde (R02568, EC 4.1.2.13). Catalysed by fructose-bisphosphate aldolase, class II: RZ95_07875.
  D-Glucose 1-phosphate <=> alpha-D-Glucose 6-phosphate (R00959, EC 5.4.2.2). Catalysed by phosphomannomutase / phosphoglucomutase: RZ95_13390.
  Butanal <=> Butanoyl-CoA. Butanal + CoA + NAD+ <=> Butanoyl-CoA + NADH + H+ (R01172, EC 1.2.1.10). Catalysed by acetaldehyde dehydrogenase: RZ95_18610.
  Benzoyl phosphate <=> Benzoate. Benzoyl phosphate + H2O <=> Benzoate + Orthophosphate (R01421, EC 3.6.1.7). Catalysed by acylphosphatase: RZ95_07000.
  Cholesterol <=> Cholest-4-en-3-one. Cholesterol + Oxygen <=> Cholest-4-en-3-one + Hydrogen peroxide (R01459, EC 1.1.3.6). Catalysed by cholesterol oxidase: RZ95_12570.
  Pyridoxamine <=> Pyridoxal. Pyridoxamine + H2O + Oxygen <=> Pyridoxal + Ammonia + Hydrogen peroxide (R01710, EC 1.4.3.5). Catalysed by pyridoxamine 5'-phosphate oxidase: RZ95_00740.
  Pyridoxine <=> Pyridoxal. Pyridoxine + Oxygen <=> Pyridoxal + Hydrogen peroxide (R01711, EC 1.4.3.5). Catalysed by pyridoxamine 5'-phosphate oxidase: RZ95_00740.
  L-Homoserine <=> O-Phospho-L-homoserine. ATP + L-Homoserine <=> ADP + O-Phospho-L-homoserine (R01771, EC 2.7.1.39). Catalysed by phosphoserine / homoserine phosphotransferase: RZ95_12595; homoserine kinase type II: RZ95_01250.
  O-Phospho-L-homoserine <=> L-Threonine. O-Phospho-L-homoserine + H2O <=> L-Threonine + Orthophosphate (R01466, EC 4.2.3.1). Catalysed by threonine synthase: RZ95_15790.
  L-Homoserine <=> L-Aspartate 4-semialdehyde. L-Homoserine + NAD+ <=> L-Aspartate 4-semialdehyde + NADH + H+ (R01773, EC 1.1.1.3). Catalysed by homoserine dehydrogenase: RZ95_15785.
  L-Homoserine <=> L-Aspartate 4-semialdehyde. L-Homoserine + NADP+ <=> L-Aspartate 4-semialdehyde + NADPH + H+ (R01775, EC 1.1.1.3). Catalysed by homoserine dehydrogenase: RZ95_15785.
  L-Homoserine <=> O-Succinyl-L-homoserine. Succinyl-CoA + L-Homoserine <=> CoA + O-Succinyl-L-homoserine (R01777, EC 2.3.1.46). Catalysed by homoserine O-acetyltransferase/O-succinyltransferase: RZ95_14510.
  N-Succinyl-LL-2,6-diaminoheptanedioate <=> LL-2,6-Diaminoheptanedioate. N-Succinyl-LL-2,6-diaminoheptanedioate + H2O <=> Succinate + LL-2,6-Diaminoheptanedioate (R02734, EC 3.5.1.18). Catalysed by succinyl-diaminopimelate desuccinylase: RZ95_12160.
  LL-2,6-Diaminoheptanedioate <=> meso-2,6-Diaminoheptanedioate (R02735, EC 5.1.1.7). Catalysed by diaminopimelate epimerase: dapF (RZ95_04750).
  meso-2,6-Diaminoheptanedioate <=> L-Lysine. meso-2,6-Diaminoheptanedioate <=> L-Lysine + CO2 (R00451, EC 4.1.1.20). Catalysed by diaminopimelate decarboxylase: RZ95_04745.
  D-Fructose <=> D-Fructose 1-phosphate. Protein N(pi)-phospho-L-histidine + D-Fructose <=> Protein histidine + D-Fructose 1-phosphate (R03232, EC 2.7.1.202). Catalysed by fructose PTS system EIIBC or EIIC component: RZ95_16465.
  2-Carboxy-2,5-dihydro-5-oxofuran-2-acetate <=> 3-Carboxy-cis,cis-muconate (R03307, EC 5.5.1.2). Catalysed by 3-carboxy-cis,cis-muconate cycloisomerase: RZ95_12775.
  2-Carboxy-2,5-dihydro-5-oxofuran-2-acetate <=> 2-Oxo-2,3-dihydrofuran-5-acetate. 2-Carboxy-2,5-dihydro-5-oxofuran-2-acetate <=> 2-Oxo-2,3-dihydrofuran-5-acetate + CO2 (R03470, EC 4.1.1.44). Catalysed by 4-carboxymuconolactone decarboxylase: RZ95_12720, RZ95_12760.
  Geraniol <=> Geranial. Geraniol + NADP+ <=> Geranial + NADPH + H+ (R03581, EC 1.1.1.183). Catalysed by alcohol/geraniol dehydrogenase (NADP+): RZ95_00280.
  3-Hydroxy-3-(4-methylpent-3-en-1-yl)glutaryl-CoA <=> 7-Methyl-3-oxo-6-octenoyl-CoA. 3-Hydroxy-3-(4-methylpent-3-en-1-yl)glutaryl-CoA <=> 7-Methyl-3-oxo-6-octenoyl-CoA + Acetate (R08090, EC 4.1.3.4). Catalysed by hydroxymethylglutaryl-CoA lyase: RZ95_05485.
  7-Methyl-3-oxo-6-octenoyl-CoA <=> 5-Methylhex-4-enoyl-CoA + Acetyl-CoA. 7-Methyl-3-oxo-6-octenoyl-CoA + CoA <=> 5-Methylhex-4-enoyl-CoA + Acetyl-CoA (R08091, EC 2.3.1.16). Catalysed by acetyl-CoA acyltransferase: fadA.
  (2E)-5-Methylhexa-2,4-dienoyl-CoA <=> 3-Hydroxy-5-methylhex-4-enoyl-CoA. (2E)-5-Methylhexa-2,4-dienoyl-CoA + H2O <=> 3-Hydroxy-5-methylhex-4-enoyl-CoA (R08093, EC 4.2.1.17). Catalysed by 3-hydroxyacyl-CoA dehydrogenase / enoyl-CoA hydratase / 3-hydroxybutyryl-CoA epimerase: RZ95_03230; 3-hydroxyacyl-CoA dehydrogenase / enoyl-CoA hydratase / 3-hydroxybutyryl-CoA epimerase / enoyl-CoA isomerase: fadB.
  3-Hydroxy-5-methylhex-4-enoyl-CoA <=> 5-Methyl-3-oxo-4-hexenoyl-CoA. 3-Hydroxy-5-methylhex-4-enoyl-CoA + NAD+ <=> 5-Methyl-3-oxo-4-hexenoyl-CoA + NADH + H+ (R08094, EC 1.1.1.35). Catalysed by 3-hydroxyacyl-CoA dehydrogenase / enoyl-CoA hydratase / 3-hydroxybutyryl-CoA epimerase: RZ95_03230; 3-hydroxyacyl-CoA dehydrogenase / enoyl-CoA hydratase / 3-hydroxybutyryl-CoA epimerase / enoyl-CoA isomerase: fadB.
  5-Methyl-3-oxo-4-hexenoyl-CoA <=> 3-Methylcrotonyl-CoA. 5-Methyl-3-oxo-4-hexenoyl-CoA + CoA <=> 3-Methylcrotonyl-CoA + Acetyl-CoA (R08095, EC 2.3.1.16). Catalysed by acetyl-CoA acyltransferase: fadA.
  O-Phospho-L-serine <=> 3-Phosphonooxypyruvate. O-Phospho-L-serine + 2-Oxoglutarate <=> 3-Phosphonooxypyruvate + L-Glutamate (R04173, EC 2.6.1.52). Catalysed by phosphoserine aminotransferase: RZ95_04825.
  2,3,4,5-Tetrahydrodipicolinate <=> (2S,4S)-4-Hydroxy-2,3,4,5-tetrahydrodipicolinate. 2,3,4,5-Tetrahydrodipicolinate + NAD+ + H2O <=> (2S,4S)-4-Hydroxy-2,3,4,5-tetrahydrodipicolinate + NADH + H+ (R04198, EC 1.17.1.8). Catalysed by 4-hydroxy-tetrahydrodipicolinate reductase: RZ95_00260.
  2,3,4,5-Tetrahydrodipicolinate <=> (2S,4S)-4-Hydroxy-2,3,4,5-tetrahydrodipicolinate. 2,3,4,5-Tetrahydrodipicolinate + NADP+ + H2O <=> (2S,4S)-4-Hydroxy-2,3,4,5-tetrahydrodipicolinate + NADPH + H+ (R04199, EC 1.17.1.8). Catalysed by 4-hydroxy-tetrahydrodipicolinate reductase: RZ95_00260.
  3-Chloro-cis,cis-muconate <=> Protoanemonin. 3-Chloro-cis,cis-muconate <=> Protoanemonin + Hydrochloric acid + CO2 (R05390, EC 5.5.1.1). Catalysed by muconate cycloisomerase: RZ95_08885.
  2,3,4,5-Tetrahydrodipicolinate <=> N-Succinyl-2-L-amino-6-oxoheptanedioate. Succinyl-CoA + 2,3,4,5-Tetrahydrodipicolinate + H2O <=> CoA + N-Succinyl-2-L-amino-6-oxoheptanedioate (R04365, EC 2.3.1.117). Catalysed by 2,3,4,5-tetrahydropyridine-2,6-dicarboxylate N-succinyltransferase: dapD (RZ95_10800).
  N-Succinyl-LL-2,6-diaminoheptanedioate <=> N-Succinyl-2-L-amino-6-oxoheptanedioate. N-Succinyl-LL-2,6-diaminoheptanedioate + 2-Oxoglutarate <=> N-Succinyl-2-L-amino-6-oxoheptanedioate + L-Glutamate (R04475, EC 2.6.1.17). Catalysed by acetylornithine/N-succinyldiaminopimelate aminotransferase: RZ95_10520; N-succinyldiaminopimelate aminotransferase: RZ95_09840.
  3-Sulfocatechol <=> 2-Hydroxymuconate. 3-Sulfocatechol + Oxygen + H2O <=> 2-Hydroxymuconate + Sulfite (R07795, EC 1.13.11.2). Catalysed by catechol 2,3-dioxygenase: RZ95_18630.
  Chloroacetaldehyde <=> Chloroacetic acid. Chloroacetaldehyde + NAD+ + H2O <=> Chloroacetic acid + NADH + H+ (R05286, EC 1.2.1.3). Catalysed by aldehyde dehydrogenase (NAD+): RZ95_19795.
  4-Methylmuconolactone <=> 3-Methyl-cis,cis-hexadienedioate (R05300, EC 5.5.1.1). Catalysed by muconate cycloisomerase: RZ95_08885.
  trans-3-Chloro-2-propene-1-ol <=> trans-3-Chloroallyl aldehyde. trans-3-Chloro-2-propene-1-ol + NAD+ <=> trans-3-Chloroallyl aldehyde + NADH + H+ (R05233, EC 1.1.1.1). Catalysed by alcohol dehydrogenase: RZ95_04040, RZ95_07805; S-(hydroxymethyl)glutathione dehydrogenase / alcohol dehydrogenase: RZ95_09120, RZ95_13050; alcohol dehydrogenase: RZ95_07420.
  trans-3-Chloroallyl aldehyde <=> trans-3-Chloroacrylic acid. trans-3-Chloroallyl aldehyde + H2O <=> trans-3-Chloroacrylic acid + 2 H+ (R05237, EC 1.2.1.3). Catalysed by aldehyde dehydrogenase (NAD+): RZ95_19795.
  cis-3-Chloro-2-propene-1-ol <=> cis-3-Chloroallyl aldehyde. cis-3-Chloro-2-propene-1-ol + NAD+ <=> cis-3-Chloroallyl aldehyde + NADH + H+ (R05234, EC 1.1.1.1). Catalysed by alcohol dehydrogenase: RZ95_04040, RZ95_07805; S-(hydroxymethyl)glutathione dehydrogenase / alcohol dehydrogenase: RZ95_09120, RZ95_13050; alcohol dehydrogenase: RZ95_07420.
  cis-3-Chloroallyl aldehyde <=> cis-3-Chloroacrylic acid. cis-3-Chloroallyl aldehyde + H2O <=> cis-3-Chloroacrylic acid + 2 H+ (R05238, EC 1.2.1.3). Catalysed by aldehyde dehydrogenase (NAD+): RZ95_19795.
  3-Vinylcatechol <=> 2-Hydroxy-6-oxoocta-2,4,7-trienoate. 3-Vinylcatechol + Oxygen <=> 2-Hydroxy-6-oxoocta-2,4,7-trienoate (R05404, EC 1.13.11.2). Catalysed by catechol 2,3-dioxygenase: RZ95_18630.
  2-Hydroxy-6-oxoocta-2,4,7-trienoate <=> 2-Hydroxy-2,4-pentadienoate + Acrylic acid. 2-Hydroxy-6-oxoocta-2,4,7-trienoate + H2O <=> 2-Hydroxy-2,4-pentadienoate + Acrylic acid (R05362, EC 3.7.1.9). Catalysed by 2-hydroxymuconate-semialdehyde hydrolase: RZ95_18625.
  Benzoylacetyl-CoA <=> Benzoyl-CoA. Benzoylacetyl-CoA + CoA <=> Benzoyl-CoA + Acetyl-CoA (R05506, EC 2.3.1.16). Catalysed by acetyl-CoA acyltransferase: fadA.
  4-Chlorocatechol <=> 3-Chloro-cis,cis-muconate. 4-Chlorocatechol + Oxygen <=> 3-Chloro-cis,cis-muconate (R04258, EC 1.13.11.1). Catalysed by catechol 1,2-dioxygenase: RZ95_08895, RZ95_18840.
  4-Chlorocatechol <=> 5-Chloro-2-hydroxymuconic semialdehyde. 4-Chlorocatechol + Oxygen <=> 5-Chloro-2-hydroxymuconic semialdehyde (R05406, EC 1.13.11.2). Catalysed by catechol 2,3-dioxygenase: RZ95_18630.
  Urea-1-carboxylate <=> CO2. Urea-1-carboxylate + H2O <=> 2 CO2 + 2 Ammonia (R00005, EC 3.5.1.54). Catalysed by allophanate hydrolase: RZ95_03730.
  1-Hydroxy-2-naphthoate <=> Naphthalene-1,2-diol. 1-Hydroxy-2-naphthoate + NADH + H+ + Oxygen <=> Naphthalene-1,2-diol + CO2 + NAD+ + H2O (R05632, EC 1.14.13.1). Catalysed by salicylate hydroxylase: RZ95_18845, RZ95_19670.
  3-Methylsalicylate <=> 2,3-Dihydroxytoluene. 3-Methylsalicylate + Oxygen + NADH + H+ <=> 2,3-Dihydroxytoluene + NAD+ + CO2 + H2O (R06915, EC 1.14.13.1). Catalysed by salicylate hydroxylase: RZ95_18845, RZ95_19670.
  1-Hydroxymethylnaphthalene <=> 1-Naphthaldehyde. 1-Hydroxymethylnaphthalene + NAD+ <=> 1-Naphthaldehyde + NADH + H+ (R06917, EC 1.1.1.1). Catalysed by alcohol dehydrogenase: RZ95_04040, RZ95_07805; S-(hydroxymethyl)glutathione dehydrogenase / alcohol dehydrogenase: RZ95_09120, RZ95_13050; alcohol dehydrogenase: RZ95_07420.
  (2-Naphthyl)methanol <=> 2-Naphthaldehyde. (2-Naphthyl)methanol + NAD+ <=> 2-Naphthaldehyde + NADH + H+ (R06927, EC 1.1.1.1). Catalysed by alcohol dehydrogenase: RZ95_04040, RZ95_07805; S-(hydroxymethyl)glutathione dehydrogenase / alcohol dehydrogenase: RZ95_09120, RZ95_13050; alcohol dehydrogenase: RZ95_07420.
  4-Hydroxymethylsalicylate <=> 4-Hydroxymethylcatechol. 4-Hydroxymethylsalicylate + Oxygen + NADH + H+ <=> 4-Hydroxymethylcatechol + NAD+ + H2O + CO2 (R06936, EC 1.14.13.1). Catalysed by salicylate hydroxylase: RZ95_18845, RZ95_19670.
  4-Methylsalicylate <=> 4-Methylcatechol. 4-Methylsalicylate + Oxygen + NADH + H+ <=> 4-Methylcatechol + NAD+ + H2O + CO2 (R06939, EC 1.14.13.1). Catalysed by salicylate hydroxylase: RZ95_18845, RZ95_19670.
  2-Phenylacetamide <=> Phenylacetic acid. 2-Phenylacetamide + H2O <=> Phenylacetic acid + Ammonia (R02540, EC 3.5.1.4). Catalysed by amidase: RZ95_08280.
  Thiobenzamide <=> Thiobenzamide S-oxide. Thiobenzamide + Oxygen + NADPH + H+ <=> Thiobenzamide S-oxide + NADP+ + H2O (R07836, EC 1.14.13.-). Catalysed by monooxygenase: RZ95_02125.
  Thiobenzamide S-oxide <=> Thiobenzamide S,S-dioxide. Thiobenzamide S-oxide + NADPH + H+ + Oxygen <=> Thiobenzamide S,S-dioxide + NADP+ + H2O (R07837, EC 1.14.13.-). Catalysed by monooxygenase: RZ95_02125.
  Benzamide <=> Benzoate. Benzamide + H2O <=> Benzoate + Ammonia (R05590, EC 3.5.1.4). Catalysed by amidase: RZ95_08280.
  Trinitrotoluene <=> 4-Hydroxylamino-2,6-dinitrotoluene. Trinitrotoluene + 2 NADPH + 2 H+ <=> 4-Hydroxylamino-2,6-dinitrotoluene + 2 NADP+ + H2O (R08014, EC 1.-.-.-). Catalysed by nitroreductase / dihydropteridine reductase: RZ95_07885; N-ethylmaleimide reductase: RZ95_13025.
  Trinitrotoluene <=> 4-Hydroxylamino-2,6-dinitrotoluene. Trinitrotoluene + 2 NADH + 2 H+ <=> 4-Hydroxylamino-2,6-dinitrotoluene + 2 NAD+ + H2O (R08017, EC 1.-.-.-). Catalysed by nitroreductase / dihydropteridine reductase: RZ95_07885; N-ethylmaleimide reductase: RZ95_13025.
  Trinitrotoluene <=> 2-Hydroxylamino-4,6-dinitrotoluene. Trinitrotoluene + 2 NADH + 2 H+ <=> 2-Hydroxylamino-4,6-dinitrotoluene + 2 NAD+ + H2O (R08042, EC 1.-.-.-). Catalysed by nitroreductase / dihydropteridine reductase: RZ95_07885; N-ethylmaleimide reductase: RZ95_13025.
  Nerol <=> cis-Citral. Nerol + NADP+ <=> cis-Citral + NADPH + H+ (R08083, EC 1.1.1.183). Catalysed by alcohol/geraniol dehydrogenase (NADP+): RZ95_00280.
  Citronellate <=> Citronellyl-CoA. Citronellate + CoA + ATP <=> Citronellyl-CoA + AMP + Diphosphate (R08088, EC 6.2.1.-). Catalysed by citronellyl-CoA synthetase: RZ95_14925.
  2-Fluorobenzoate <=> 2-Fluorocyclohexadiene-cis,cis-1,2-diol-1-carboxylate. 2-Fluorobenzoate + NADH + H+ + Oxygen <=> 2-Fluorocyclohexadiene-cis,cis-1,2-diol-1-carboxylate + NAD+ (R08100, EC 1.14.12.10). Catalysed by benzoate/toluate 1,2-dioxygenase subunit alpha: RZ95_08900; benzoate/toluate 1,2-dioxygenase subunit beta: RZ95_08905; benzoate/toluate 1,2-dioxygenase reductase component: RZ95_08910.
  2-Fluorobenzoate <=> 6-Fluorocyclohexadiene-cis,cis-1,2-diol-1-carboxylate. 2-Fluorobenzoate + NADH + H+ + Oxygen <=> 6-Fluorocyclohexadiene-cis,cis-1,2-diol-1-carboxylate + NAD+ (R08101, EC 1.14.12.10). Catalysed by benzoate/toluate 1,2-dioxygenase subunit alpha: RZ95_08900; benzoate/toluate 1,2-dioxygenase subunit beta: RZ95_08905; benzoate/toluate 1,2-dioxygenase reductase component: RZ95_08910.
  3-Fluorocatechol <=> 2-Fluoro-cis,cis-muconate. 3-Fluorocatechol + Oxygen <=> 2-Fluoro-cis,cis-muconate (R08114, EC 1.13.11.1). Catalysed by catechol 1,2-dioxygenase: RZ95_08895, RZ95_18840.
  4-Fluorocatechol <=> 3-Fluoro-cis,cis-muconate. 4-Fluorocatechol + Oxygen <=> 3-Fluoro-cis,cis-muconate (R08115, EC 1.13.11.1). Catalysed by catechol 1,2-dioxygenase: RZ95_08895, RZ95_18840.
  3-Fluoro-cis,cis-muconate <=> 4-Fluoromuconolactone (R08116, EC 5.5.1.1). Catalysed by muconate cycloisomerase: RZ95_08885.
  3-Fluorobenzoate <=> 3-Fluorocyclohexadiene-cis,cis-1,2-diol-1-carboxylate. 3-Fluorobenzoate + NADH + Oxygen + H+ <=> 3-Fluorocyclohexadiene-cis,cis-1,2-diol-1-carboxylate + NAD+ (R08108, EC 1.14.12.10). Catalysed by benzoate/toluate 1,2-dioxygenase subunit alpha: RZ95_08900; benzoate/toluate 1,2-dioxygenase subunit beta: RZ95_08905; benzoate/toluate 1,2-dioxygenase reductase component: RZ95_08910.
  3-Fluorocyclohexadiene-cis,cis-1,2-diol-1-carboxylate <=> 3-Fluorocatechol. 3-Fluorocyclohexadiene-cis,cis-1,2-diol-1-carboxylate + NAD+ <=> 3-Fluorocatechol + NADH + CO2 + H+ (R08111, EC 1.3.1.25). Catalysed by dihydroxycyclohexadiene carboxylate dehydrogenase: RZ95_08915.
  3-Fluorobenzoate <=> 5-Fluorocyclohexadiene-cis,cis-1,2-diol-1-carboxylate. 3-Fluorobenzoate + NADH + H+ + Oxygen <=> 5-Fluorocyclohexadiene-cis,cis-1,2-diol-1-carboxylate + NAD+ (R08109, EC 1.14.12.10). Catalysed by benzoate/toluate 1,2-dioxygenase subunit alpha: RZ95_08900; benzoate/toluate 1,2-dioxygenase subunit beta: RZ95_08905; benzoate/toluate 1,2-dioxygenase reductase component: RZ95_08910.
  5-Fluorocyclohexadiene-cis,cis-1,2-diol-1-carboxylate <=> 4-Fluorocatechol. 5-Fluorocyclohexadiene-cis,cis-1,2-diol-1-carboxylate + NAD+ <=> 4-Fluorocatechol + NADH + CO2 + H+ (R08112, EC 1.3.1.25). Catalysed by dihydroxycyclohexadiene carboxylate dehydrogenase: RZ95_08915.
  4-Fluorobenzoate <=> 4-Fluorocyclohexadiene-cis,cis-1,2-diol-1-carboxylate. 4-Fluorobenzoate + NADH + H+ + Oxygen <=> 4-Fluorocyclohexadiene-cis,cis-1,2-diol-1-carboxylate + NAD+ (R08110, EC 1.14.12.10). Catalysed by benzoate/toluate 1,2-dioxygenase subunit alpha: RZ95_08900; benzoate/toluate 1,2-dioxygenase subunit beta: RZ95_08905; benzoate/toluate 1,2-dioxygenase reductase component: RZ95_08910.
  4-Fluorocyclohexadiene-cis,cis-1,2-diol-1-carboxylate <=> 4-Fluorocatechol. 4-Fluorocyclohexadiene-cis,cis-1,2-diol-1-carboxylate + NAD+ <=> 4-Fluorocatechol + NADH + CO2 + H+ (R08113, EC 1.3.1.25). Catalysed by dihydroxycyclohexadiene carboxylate dehydrogenase: RZ95_08915.
  Tetrachlorocatechol <=> Tetrachloro-cis,cis-muconate. Tetrachlorocatechol + Oxygen <=> Tetrachloro-cis,cis-muconate (R09134, EC 1.13.11.1). Catalysed by catechol 1,2-dioxygenase: RZ95_08895, RZ95_18840.
  Methanesulfonic acid <=> Sulfite. Methanesulfonic acid + Reduced FMN + Oxygen <=> FMN + Sulfite + H2O + Formaldehyde (R10206, EC 1.14.14.34, 1.14.14.5). Catalysed by FMN reductase: RZ95_00815; alkanesulfonate monooxygenase: RZ95_16785.
  3,24-Dioxocholest-4-en-26-oyl-CoA <=> 3-Oxochol-4-en-24-oyl-CoA. 3,24-Dioxocholest-4-en-26-oyl-CoA + CoA <=> 3-Oxochol-4-en-24-oyl-CoA + Propanoyl-CoA (R13467, EC 2.3.1.16). Catalysed by acetyl-CoA acyltransferase: fadA.
  3,22-Dioxochol-4-en-24-oyl-CoA <=> 3-Oxopregnene-20-carboxyl-CoA. 3,22-Dioxochol-4-en-24-oyl-CoA + CoA <=> 3-Oxopregnene-20-carboxyl-CoA + Acetyl-CoA (R13471, EC 2.3.1.16). Catalysed by acetyl-CoA acyltransferase: fadA.
  3-[(3aS,4S,5R,7aS)-5-Hydroxy-7a-methyl-1-oxooctahydro-1H-inden-4-yl]-3-oxopropanoyl-CoA <=> (3aS,4S,5R,7aS)-5-Hydroxy-7a-methyl-1-oxooctahydro-1H-indene-4-carboxyl-CoA + Acetyl-CoA. 3-[(3aS,4S,5R,7aS)-5-Hydroxy-7a-methyl-1-oxooctahydro-1H-inden-4-yl]-3-oxopropanoyl-CoA + CoA <=> (3aS,4S,5R,7aS)-5-Hydroxy-7a-methyl-1-oxooctahydro-1H-indene-4-carboxyl-CoA + Acetyl-CoA (R13479, EC 2.3.1.16). Catalysed by acetyl-CoA acyltransferase: fadA.
  9-Carboxy-6-methyl-3,7-dioxononanoyl-CoA <=> 7-Carboxy-4-methyl-5-oxoheptanoyl-CoA. 9-Carboxy-6-methyl-3,7-dioxononanoyl-CoA + CoA <=> 7-Carboxy-4-methyl-5-oxoheptanoyl-CoA + Acetyl-CoA (R13483, EC 2.3.1.16). Catalysed by acetyl-CoA acyltransferase: fadA.
  Guanidine <=> Carboxyguanidine. ATP + Guanidine + HCO3- <=> ADP + Orthophosphate + Carboxyguanidine (R13626, EC 6.3.4.26). Catalysed by urea/guanidine carboxylase: RZ95_03725, RZ95_08970.
  Carboxyguanidine <=> Urea-1-carboxylate. Carboxyguanidine + H2O <=> Urea-1-carboxylate + Ammonia (R13628, EC 3.5.1.140). Catalysed by carboxyguanidine deiminase: RZ95_08980; carboxyguanidine deiminase: RZ95_08975.

Other genes on the map
  RZ95_03245: carnitine dehydratase [K01796; EC 5.1.99.4]
  RZ95_07985: 2Fe-2S ferredoxin [K04755]
  RZ95_00810: alkanesulfonate monooxygenase [K17228; EC 1.14.14.35]

Modules complete in this genome
  Pentose phosphate pathway, non-oxidative phase, fructose-6P => ribose-5P (M00007)
  Benzene degradation, benzene => catechol (M00548)
  Benzoate degradation, benzoate => catechol / methylbenzoate => methylcatechol (M00551)
  Catechol ortho-cleavage, catechol => 3-oxoadipate (M00568)
  Catechol meta-cleavage, catechol => acetyl-CoA / 4-methylcatechol => propanoyl-CoA (M00569)
  Phosphate acetyltransferase-acetate kinase pathway, acetyl-CoA => acetate (M00579)
  CAM (Crassulacean acid metabolism), dark (M00168)
  Methylcitrate cycle (M00982)

Related pathways
  Glycolysis / Gluconeogenesis; Citrate cycle (TCA cycle); Pentose phosphate pathway; Fructose and mannose metabolism; Ascorbate and aldarate metabolism; Purine metabolism; Glycine, serine and threonine metabolism; Lysine biosynthesis; Lysine degradation; Tyrosine metabolism; Phenylalanine metabolism; Chlorocyclohexane and chlorobenzene degradation; Benzoate degradation; Fluorobenzoate degradation; Inositol phosphate metabolism; Pyruvate metabolism; Dioxin degradation; Xylene degradation; Toluene degradation; Polycyclic aromatic hydrocarbon degradation; Chloroalkane and chloroalkene degradation; Naphthalene degradation; Aminobenzoate degradation; Glyoxylate and dicarboxylate metabolism; Nitrotoluene degradation; Styrene degradation; Methane metabolism; Carbon fixation by Calvin cycle; Other carbon fixation pathways; Vitamin B6 metabolism; Nicotinate and nicotinamide metabolism; Atrazine degradation; Limonene degradation; Pinene, camphor and geraniol degradation; Nitrogen metabolism; Sulfur metabolism; Caprolactam degradation
